KBase model GCF_000157895.3: Cysteine and methionine metabolism
Organism: Mycobacterium kansasii ATCC 12478
19 reactions and 19 genes.
The model file names no subsystems; reactions are grouped by the subsystem or pathway that their identifiers have in BiGG, VMH, KEGG or MetaCyc, so a group may be only a fragment of its pathway.

1. acetyl-CoA:L-serine O-acetyltransferase (rxn00423_c0), EC 2.3.1.30
   Acetyl-CoA + L-Serine -> CoA + O-Acetyl-L-serine  (cytosol)
   Genes: cysE

2. O3-acetyl-L-serine:hydrogen-sulfide 2-amino-2-carboxyethyltransferase (rxn00649_c0), EC 2.5.1.47, 2.5.1.65
   H2S + O-Acetyl-L-serine -> Acetate + L-Cysteine  (cytosol)
   Genes: (MKAN_RS09740 and cysK) or (MKAN_RS05930 and cds1)

3. L-Cysteine hydrogen-sulfide-lyase (deaminating; pyruvate-forming) (rxn00566_c0), EC 4.1.99.1, 4.4.1.1, 4.4.1.28
   H2O + L-Cysteine -> NH3 + Pyruvate + H+ + H2S  (cytosol)
   Genes: MKAN_RS07745

4. O4-succinyl-L-homoserine:hydrogen sulfide S-(3-amino-3-carboxypropyl)transferase (rxn05957_c0), EC 2.5.1.-, 2.5.1.48
   H2S + O-Succinyl-L-homoserine -> Succinate + Homocysteine  (cytosol)
   Genes: MKAN_RS16900 and MKAN_RS19685

5. S-Adenosyl-L-methionine:L-homocysteine S-methyltransferase (rxn00452_c0), EC 2.1.1.10
   S-Adenosyl-L-methionine + Homocysteine -> S-Adenosyl-homocysteine + L-Methionine + H+  (cytosol)
   Genes: mmuM

6. S-Adenosyl-L-homocysteine homocysteinylribohydrolase (rxn00143_c0), EC 3.2.2.9
   H2O + S-Adenosyl-homocysteine <-> Adenine + S-Ribosylhomocysteine  (cytosol)
   Genes: MKAN_RS14780

7. Methylthioadenosine methylthioribohydrolase (rxn01021_c0), EC 3.2.2.16, 3.2.2.9
   H2O + 5-Methylthioadenosine <-> Adenine + 5-Methylthio-D-ribose  (cytosol)
   Genes: MKAN_RS14780

8. S-methyl-5'-thioadenosine:phosphate S-methyl-5-thio-alpha-D-ribosyl-transferase (rxn01022_c0), EC 2.4.2.28
   Phosphate + 5-Methylthioadenosine <-> Adenine + methylthioribose-1-phosphate  (cytosol)
   Genes: MKAN_RS17850

9. S-Adenosyl-L-homocysteine hydrolase (rxn00141_c0), EC 3.3.1.1
   H2O + S-Adenosyl-homocysteine <-> Homocysteine + Adenosine  (cytosol)
   Genes: ahcY

10. 5-Methyltetrahydropteroyltri-L-glutamate:L-homocysteine S-methyltransferase (rxn03052_c0), EC 2.1.1.14
   Homocysteine + 5-Methyltetrahydropteroyltri-L-glutamate <-> L-Methionine + Tetrahydropteroyltri-L-glutamate  (cytosol)
   Genes: metE

11. ATP:L-methionine S-adenosyltransferase (rxn00126_c0), EC 2.5.1.6
   H2O + ATP + L-Methionine -> Phosphate + PPi + S-Adenosyl-L-methionine + H+  (cytosol)
   Genes: metK

12. S-adenosyl-L-methionine carboxy-lyase [(5-deoxy-5-adenosyl)(3-aminopropyl)methylsulfonium-forming] (rxn00127_c0), EC 4.1.1.50
   S-Adenosyl-L-methionine + H+ -> CO2 + S-Adenosylmethioninamine  (cytosol)

13. S-Adenosylmethioninamine:putrescine 3-aminopropyltransferase (rxn01406_c0), EC 2.5.1.16
   Putrescine + S-Adenosylmethioninamine -> H+ + 5-Methylthioadenosine + Spermidine  (cytosol)
   Genes: MKAN_RS24930

14. L-methionine:oxidized-thioredoxin S-oxidoreductase (rxn06077_c0), EC 1.8.4.13, 1.8.4.14
   H2O + L-Methionine + trdox <-> L-Methionine S-oxide + trdrd  (cytosol)
   Genes: msrA

15. O-acetyl-L-homoserine acetate-lyase (L-homocysteine forming) (rxn06078_c0)
   H2S2O3 + O-Acetyl-L-homoserine + trdrd -> Acetate + H+ + Sulfite + Homocysteine + trdox  (cytosol)
   Genes: MKAN_RS16900 and MKAN_RS19685

16. 5-Methyltetrahydrofolate:L-homocysteine S-methyltransferase (rxn00693_c0), EC 2.1.1.13
   Homocysteine + 5-Methyltetrahydrofolate <-> L-Methionine + Tetrahydrofolate  (cytosol)
   Genes: metH

17. 2-keto-4-methylthiobutyrate transamination (rxn05108_c0), EC 2.6.1.5, 2.6.1.57
   L-Glutamate + 4-methylthio 2-oxobutyrate <-> 2-Oxoglutarate + L-Methionine  (cytosol)
   Genes: MKAN_RS09210

18. O-acetyl-L-homoserine:hydrogen sulfide S-(3-amino-3-carboxypropyl)transferase (rxn00952_c0), EC 2.5.1.49, 4.2.99.10
   H2S + O-Acetyl-L-homoserine -> Acetate + Homocysteine  (cytosol)
   Genes: MKAN_RS16900 and MKAN_RS19685

19. Acetyl-CoA:L-homoserine O-acetyltransferase (rxn01303_c0), EC 2.3.1.31
   Acetyl-CoA + L-Homoserine -> CoA + O-Acetyl-L-homoserine  (cytosol)
   Genes: metX

Genes: cysE, MKAN_RS14780, mmuM, MKAN_RS09740, cysK, MKAN_RS05930, cds1, MKAN_RS17850, MKAN_RS16900, MKAN_RS19685, metE, MKAN_RS07745, metK, msrA, metX, MKAN_RS09210, metH, MKAN_RS24930, ahcY